# Metabolic pathways - Bradyrhizobium guangzhouense (part 4 of 10)
KEGG pathway bgz01100
Organism: Bradyrhizobium guangzhouense (Prokaryotes > Bacteria > Alphaproteobacteria > Bradyrhizobium)
Genes are placed on KEGG's reference pathway by orthology. The organism may not use every step.
Only part of this genome's gene assignments is listed here.

[Pyruvate oxidation, pyruvate => acetyl-CoA (module M00307, complete in this genome)]
  Alternative to steps 1-3: Pyruvate <=> Acetyl-CoA. Pyruvate + CoA + NAD+ <=> Acetyl-CoA + CO2 + NADH + H+ (R00209, EC 1.2.1.104). Catalysed by pyruvate dehydrogenase E1 component subunit alpha: pdhA; pyruvate dehydrogenase E1 component subunit beta: XH91_16930; pyruvate dehydrogenase E1 component: XH91_25045; dihydrolipoyl dehydrogenase: XH91_02350, lpdA; pyruvate dehydrogenase E2 component (dihydrolipoyllysine-residue acetyltransferase): XH91_16945. Alternatively: 2 Reduced ferredoxin + Acetyl-CoA + CO2 + 2 H+ <=> 2 Oxidized ferredoxin + Pyruvate + CoA (R01196, EC 1.2.7.11). Catalysed by 2-oxoglutarate/2-oxoacid ferredoxin oxidoreductase subunit alpha: XH91_08395; 2-oxoglutarate/2-oxoacid ferredoxin oxidoreductase subunit beta: XH91_08390.
(4) Enzyme N6-(dihydrolipoyl)lysine <=> Enzyme N6-(lipoyl)lysine. Reaction R07618 (XH91_02350, lpdA), as in step 6 of module M00009.

[Phosphatidylcholine (PC) biosynthesis, PE => PC (module M00091, complete in this genome)]
(1) Phosphatidylethanolamine <=> Phosphatidyl-N-methylethanolamine. S-Adenosyl-L-methionine + Phosphatidylethanolamine <=> S-Adenosyl-L-homocysteine + Phosphatidyl-N-methylethanolamine (R02056, EC 2.1.1.17). Catalysed by phosphatidylethanolamine/phosphatidyl-N-methylethanolamine N-methyltransferase: XH91_00865, XH91_07490, XH91_08955.
(2) Phosphatidyl-N-methylethanolamine <=> Phosphatidyl-N-dimethylethanolamine. S-Adenosyl-L-methionine + Phosphatidyl-N-methylethanolamine <=> S-Adenosyl-L-homocysteine + Phosphatidyl-N-dimethylethanolamine (R03424, EC 2.1.1.71). Catalysed by phosphatidylethanolamine/phosphatidyl-N-methylethanolamine N-methyltransferase: XH91_00865, XH91_07490, XH91_08955.
(3) Phosphatidyl-N-dimethylethanolamine <=> Phosphatidylcholine. S-Adenosyl-L-methionine + Phosphatidyl-N-dimethylethanolamine <=> S-Adenosyl-L-homocysteine + Phosphatidylcholine (R01320, EC 2.1.1.71). Catalysed by phosphatidylethanolamine/phosphatidyl-N-methylethanolamine N-methyltransferase: XH91_00865, XH91_07490, XH91_08955.

[Phosphatidylethanolamine (PE) biosynthesis, PA => PS => PE (module M00093, complete in this genome)]
(1) Phosphatidate <=> CDP-diacylglycerol. CTP + Phosphatidate <=> Diphosphate + CDP-diacylglycerol (R01799, EC 2.7.7.41). Catalysed by phosphatidate cytidylyltransferase: XH91_16660.
(2) CDP-diacylglycerol <=> Phosphatidylserine. CDP-diacylglycerol + L-Serine <=> CMP + Phosphatidylserine (R01800, EC 2.7.8.8). Catalysed by CDP-diacylglycerol---serine O-phosphatidyltransferase: XH91_21535.
(3) Phosphatidylserine <=> Phosphatidylethanolamine. Phosphatidylserine <=> Phosphatidylethanolamine + CO2 (R02055, EC 4.1.1.65). Catalysed by phosphatidylserine decarboxylase: psd (XH91_08970), XH91_21540.

[Arginine biosynthesis, ornithine => arginine (module M00844, complete in this genome)]
(1) Carbamoyl phosphate + L-Ornithine <=> L-Citrulline. Carbamoyl phosphate + L-Ornithine <=> Orthophosphate + L-Citrulline (R01398, EC 2.1.3.3). Catalysed by ornithine carbamoyltransferase: argF (XH91_32945).
(2) L-Citrulline + L-Aspartate <=> N-(L-Arginino)succinate. ATP + L-Citrulline + L-Aspartate <=> AMP + Diphosphate + N-(L-Arginino)succinate (R01954, EC 6.3.4.5). Catalysed by argininosuccinate synthase: XH91_01945.
(3) N-(L-Arginino)succinate <=> L-Arginine + Fumarate. N-(L-Arginino)succinate <=> Fumarate + L-Arginine (R01086, EC 4.3.2.1). Catalysed by argininosuccinate lyase: XH91_31045, argH (XH91_31445), XH91_34105, XH91_38750.

[GDP-Man biosynthesis, Fru-6P => GDP-Man (module M01000, complete in this genome)]
(1) D-Fructose 6-phosphate <=> D-Mannose 6-phosphate. D-Mannose 6-phosphate <=> D-Fructose 6-phosphate (R00772, EC 5.3.1.8). Catalysed by mannose-1-phosphate guanylyltransferase / mannose-6-phosphate isomerase: XH91_11895.
(2) D-Mannose 6-phosphate <=> D-Mannose 1-phosphate (R01818, EC 5.4.2.8). Catalysed by phosphomannomutase / phosphoglucomutase: XH91_04725.
(3) D-Mannose 1-phosphate <=> GDP-mannose. GTP + D-Mannose 1-phosphate <=> Diphosphate + GDP-mannose (R00885, EC 2.7.7.13). Catalysed by mannose-1-phosphate guanylyltransferase / mannose-6-phosphate isomerase: XH91_11895.

[Cysteine biosynthesis, serine => cysteine (module M00021, complete in this genome)]
(1) L-Serine <=> O-Acetyl-L-serine. L-Serine + Acetyl-CoA <=> O-Acetyl-L-serine + CoA (R00586, EC 2.3.1.30). Catalysed by serine O-acetyltransferase: cysE (XH91_13495).
(2) O-Acetyl-L-serine + Hydrogen sulfide <=> L-Cysteine. O-Acetyl-L-serine + Hydrogen sulfide <=> L-Cysteine + Acetate (R00897, EC 2.5.1.47). Catalysed by cysteine synthase: cysK (XH91_17415), XH91_18625.

[Polyamine biosynthesis, arginine => ornithine => putrescine (module M00134, complete in this genome)]
(1) L-Arginine <=> L-Ornithine. L-Arginine + H2O <=> L-Ornithine + Urea (R00551, EC 3.5.3.1). Catalysed by arginase: rocF (XH91_10880).
(2) L-Ornithine <=> Putrescine. L-Ornithine <=> Putrescine + CO2 (R00670, EC 4.1.1.17). Catalysed by ornithine decarboxylase: XH91_23235, XH91_31025.

[Glutathione biosynthesis, glutamate => glutathione (module M00118, complete in this genome)]
(1) L-Glutamate <=> gamma-L-Glutamyl-L-cysteine. ATP + L-Glutamate + L-Cysteine <=> ADP + Orthophosphate + gamma-L-Glutamyl-L-cysteine (R00894, EC 6.3.2.2). Catalysed by glutamate---cysteine ligase: XH91_32485; glutamate---cysteine ligase / carboxylate-amine ligase: XH91_21720.
(2) gamma-L-Glutamyl-L-cysteine <=> Glutathione. ATP + gamma-L-Glutamyl-L-cysteine + Glycine <=> ADP + Orthophosphate + Glutathione (R00497, EC 6.3.2.3). Catalysed by glutathione synthase: XH91_00935.

[Phosphate acetyltransferase-acetate kinase pathway, acetyl-CoA => acetate (module M00579, complete in this genome)]
(1) Acetyl-CoA <=> Acetyl phosphate. Acetyl-CoA + Orthophosphate <=> CoA + Acetyl phosphate (R00230, EC 2.3.1.8). Catalysed by phosphate acetyltransferase: XH91_10160, XH91_19915.
(2) Acetyl phosphate <=> Acetate. ATP + Acetate <=> ADP + Acetyl phosphate (R00315, EC 2.7.2.1). Catalysed by acetate kinase: XH91_10165, XH91_26425.

[CAM (Crassulacean acid metabolism), light (module M00169, complete in this genome)]
(1) (S)-Malate <=> Pyruvate + CO2. (S)-Malate + NADP+ <=> Pyruvate + CO2 + NADPH + H+ (R00216, EC 1.1.1.40). Catalysed by malate dehydrogenase (oxaloacetate-decarboxylating)(NADP+): XH91_09780, XH91_20085.
(2) Pyruvate <=> Phosphoenolpyruvate. ATP + Pyruvate + Orthophosphate <=> AMP + Phosphoenolpyruvate + Diphosphate (R00206, EC 2.7.9.1). Catalysed by pyruvate, orthophosphate dikinase: XH91_26315, XH91_26435.

[Proline degradation, proline => glutamate (module M00970, complete in this genome)]
(1) L-Proline <=> (S)-1-Pyrroline-5-carboxylate. L-Proline + Quinone <=> (S)-1-Pyrroline-5-carboxylate + Hydroquinone (R01253, EC 1.5.5.2). Catalysed by RHH-type transcriptional regulator, proline utilization regulon repressor / proline dehydrogenase / delta 1-pyrroline-5-carboxylate dehydrogenase: XH91_29000.
(2) (S)-1-Pyrroline-5-carboxylate <=> L-Glutamate 5-semialdehyde. L-Glutamate 5-semialdehyde <=> (S)-1-Pyrroline-5-carboxylate + H2O (R03314). Non-enzymatic.
(3) L-Glutamate 5-semialdehyde <=> L-Glutamate. L-Glutamate 5-semialdehyde + NADP+ + H2O <=> L-Glutamate + NADPH + H+ (R13148, EC 1.2.1.88). Catalysed by RHH-type transcriptional regulator, proline utilization regulon repressor / proline dehydrogenase / delta 1-pyrroline-5-carboxylate dehydrogenase: XH91_29000.

[GDP-L-Fuc biosynthesis, GDP-Man => GDP-L-Fuc (module M01016, complete in this genome)]
(1) GDP-mannose <=> GDP-4-dehydro-6-deoxy-D-mannose. GDP-mannose <=> GDP-4-dehydro-6-deoxy-D-mannose + H2O (R00888, EC 4.2.1.47). Catalysed by GDPmannose 4,6-dehydratase: gmd (XH91_11655), gmd (XH91_27535), gmd (XH91_36405).
(2) GDP-4-dehydro-6-deoxy-D-mannose <=> GDP-L-fucose. GDP-L-fucose + NADP+ <=> GDP-4-dehydro-6-deoxy-D-mannose + NADPH + H+ (R05692, EC 1.1.1.271). Catalysed by GDP-L-fucose synthase: XH91_11660, XH91_14190, XH91_27545.

[UDP-GlcA/GalA biosynthesis, UDP-Glc => UDP-GlcA => UDP-GalA (module M00999, complete in this genome)]
(1) UDP-glucose <=> UDP-glucuronate. UDP-glucose + H2O + 2 NAD+ <=> UDP-glucuronate + 2 NADH + 2 H+ (R00286, EC 1.1.1.22). Catalysed by UDPglucose 6-dehydrogenase: XH91_04710.
(2) UDP-glucuronate <=> UDP-D-galacturonate (R01385, EC 5.1.3.6). Catalysed by UDP-glucuronate 4-epimerase: XH91_11890.

[Reductive citrate cycle (Arnon-Buchanan cycle) (module M00173, partly present)]
(1) Acetyl-CoA <=> Pyruvate. Reaction R01196 (XH91_08395, XH91_08390), as in the alternative to steps 1-3 of module M00307.
(2) Pyruvate <=> Phosphoenolpyruvate. ATP + Pyruvate + H2O <=> AMP + Phosphoenolpyruvate + Orthophosphate (R00199, EC 2.7.9.2). Catalysed by pyruvate, water dikinase: XH91_10065. Alternatively: Reaction R00206 (XH91_26315, XH91_26435), as in step 2 of module M00169.
(3) Phosphoenolpyruvate <=> Oxaloacetate. Orthophosphate + Oxaloacetate <=> H2O + Phosphoenolpyruvate + CO2 (R00345, EC 4.1.1.31). Catalysed by phosphoenolpyruvate carboxylase: XH91_24410.
(4) Oxaloacetate <=> (S)-Malate. Reaction R00342 (mdh), as in step 10 of module M00009.
(5) (S)-Malate <=> Fumarate. Reaction R01082 (XH91_12480, fumC), as in step 9 of module M00009.
(6) Fumarate <=> Succinate. Reaction R02164 (XH91_01985, XH91_01980, sdhC, sdhD), as in step 8 of module M00009.
(7) Succinate <=> Succinyl-CoA. Reaction R00405 (XH91_02330, XH91_02320), as in step 7 of module M00009.
(8) Succinyl-CoA <=> 2-Oxoglutarate. Reaction R01197 (XH91_08395, XH91_08390), as in the alternative to steps 4-5 of module M00009.
(9) 2-Oxoglutarate <=> Isocitrate. Reaction R00267 (XH91_12725), as in step 3 of module M00009.
(10) Isocitrate <=> cis-Aconitate. Reaction R01900 (acnA), as in step 2 of module M00009.
(11) cis-Aconitate <=> Citrate. Reaction R01325 (acnA), as in step 2 of module M00009.
(12) Citrate <=> (3S)-Citryl-CoA. Reaction R01322.
(13) (3S)-Citryl-CoA <=> Oxaloacetate + Acetyl-CoA. Reaction R00354.

[Cobalamin biosynthesis, anaerobic, uroporphyrinogen III => sirohydrochlorin => cobyrinate a,c-diamide (module M00924, partly present)]
(1) Uroporphyrinogen III <=> Precorrin 2. Reaction R03194 (cobA), as in step 1 of module M00925.
(2) Precorrin 2 <=> Sirohydrochlorin. Precorrin 2 + NAD+ <=> Sirohydrochlorin + NADH + H+ (R03947, EC 1.3.1.76). Catalysed by uroporphyrin-III C-methyltransferase / precorrin-2 dehydrogenase / sirohydrochlorin ferrochelatase: cobA.
(3) Sirohydrochlorin <=> Cobalt-sirohydrochlorin. Reaction R05807.
(4) Cobalt-sirohydrochlorin <=> Cobalt-factor III. Cobalt-sirohydrochlorin + S-Adenosyl-L-methionine <=> Cobalt-factor III + S-Adenosyl-L-homocysteine (R05808, EC 2.1.1.151). Catalysed by precorrin-2/cobalt-factor-2 C20-methyltransferase: XH91_22830.
(5) Cobalt-factor III <=> Cobalt-precorrin 4. S-Adenosyl-L-methionine + Cobalt-factor III + Reduced acceptor <=> S-Adenosyl-L-homocysteine + Cobalt-precorrin 4 + Acceptor (R11580, EC 2.1.1.272). Catalysed by precorrin-3B C17-methyltransferase / cobalt-factor III methyltransferase: cobJ.
(6) Cobalt-precorrin 4 <=> Cobalt-precorrin 5A. Cobalt-precorrin 4 + S-Adenosyl-L-methionine <=> Cobalt-precorrin 5A + S-Adenosyl-L-homocysteine (R05810, EC 2.1.1.271). Catalysed by precorrin-4/cobalt-precorrin-4 C11-methyltransferase: cobM.
(7) Cobalt-precorrin 5A <=> Cobalt-precorrin 5B. Cobalt-precorrin 5A + H2O <=> Cobalt-precorrin 5B + Acetaldehyde (R07772, EC 3.7.1.12). Catalysed by cobalt-precorrin 5A hydrolase: XH91_22810.
(8) Cobalt-precorrin 5B <=> Cobalt-precorrin 6. Reaction R07773.
(9) Cobalt-precorrin 6 <=> Cobalt-dihydro-precorrin 6. Cobalt-precorrin 6 + NADH + H+ <=> Cobalt-dihydro-precorrin 6 + NAD+ (R05812, EC 1.3.1.106). Catalysed by precorrin-6A/cobalt-precorrin-6A reductase: XH91_22820.
(10) Cobalt-dihydro-precorrin 6 <=> Cobalt-precorrin 7. Cobalt-dihydro-precorrin 6 + S-Adenosyl-L-methionine <=> Cobalt-precorrin 7 + S-Adenosyl-L-homocysteine + CO2 (R07774, EC 2.1.1.196). Catalysed by precorrin-6B C5,15-methyltransferase / cobalt-precorrin-6B C5,C15-methyltransferase: XH91_22815.
(11) Cobalt-precorrin 7 <=> Cobalt-precorrin 8. Cobalt-precorrin 7 + S-Adenosyl-L-methionine <=> Cobalt-precorrin 8 + S-Adenosyl-L-homocysteine (R07775, EC 2.1.1.289). Catalysed by precorrin-6B C5,15-methyltransferase / cobalt-precorrin-6B C5,C15-methyltransferase: XH91_22815.
(12) Cobalt-precorrin 8 <=> Cobyrinate (R05814, EC 5.4.99.60). Catalysed by precorrin-8X/cobalt-precorrin-8 methylmutase: XH91_22835.
(13) Cobyrinate <=> Cob(II)yrinate a,c diamide. Cobyrinate + 2 L-Glutamine + 2 ATP + 2 H2O <=> Cob(II)yrinate a,c diamide + 2 L-Glutamate + 2 ADP + 2 Orthophosphate (R05815, EC 6.3.5.11). Catalysed by cobyrinic acid a,c-diamide synthase: XH91_22800.

[Photorespiration (module M00532, partly present)]
(1) D-Ribulose 1,5-bisphosphate <=> 2-Phosphoglycolate + 3-Phospho-D-glycerate. D-Ribulose 1,5-bisphosphate + Oxygen <=> 3-Phospho-D-glycerate + 2-Phosphoglycolate (R03140, EC 4.1.1.39). Catalysed by ribulose-bisphosphate carboxylase large chain: rbcL, XH91_37745; ribulose-bisphosphate carboxylase small chain: XH91_26085, XH91_37750.
(2) 2-Phosphoglycolate <=> Glycolate. 2-Phosphoglycolate + H2O <=> Glycolate + Orthophosphate (R01334, EC 3.1.3.18). Catalysed by phosphoglycolate phosphatase: XH91_15380, XH91_17295, XH91_21760, XH91_34960, XH91_35125.
(3) Glycolate + Oxygen <=> Glyoxylate + Hydrogen peroxide (R00475, EC 1.1.3.15). Catalysed by glycolate dehydrogenase FAD-linked subunit: XH91_30425; glycolate dehydrogenase FAD-binding subunit: XH91_30410; glycolate dehydrogenase iron-sulfur subunit: XH91_30405.
(4) Hydrogen peroxide => Oxygen. Reaction R00009.
(5) From the product of step 3: Glyoxylate + L-Glutamate <=> 2-Oxoglutarate + Glycine. Glycine + 2-Oxoglutarate <=> Glyoxylate + L-Glutamate (R00372, EC 2.6.1.44). Catalysed by alanine-glyoxylate transaminase / serine-glyoxylate transaminase / serine-pyruvate transaminase: XH91_03240, XH91_11395.
  Alternative to step 5: Glyoxylate <=> Glycine. L-Alanine + Glyoxylate <=> Pyruvate + Glycine (R00369, EC 2.6.1.44). Catalysed by alanine-glyoxylate transaminase / serine-glyoxylate transaminase / serine-pyruvate transaminase: XH91_03240, XH91_11395.
(6) Glycine <=> L-Serine. 5,10-Methylenetetrahydrofolate + Glycine + H2O <=> Tetrahydrofolate + L-Serine (R00945, EC 2.1.2.1). Catalysed by glycine hydroxymethyltransferase: glyA (XH91_15865).
(7) L-Serine + Glyoxylate <=> Hydroxypyruvate + Glycine (R00588, EC 2.6.1.45). Catalysed by alanine-glyoxylate transaminase / serine-glyoxylate transaminase / serine-pyruvate transaminase: XH91_03240, XH91_11395.
(8) Hydroxypyruvate <=> D-Glycerate. D-Glycerate + NAD+ <=> Hydroxypyruvate + NADH + H+ (R01388, EC 1.1.1.26, 1.1.1.81). Catalysed by glyoxylate reductase: XH91_00335; glyoxylate/hydroxypyruvate reductase: XH91_06735, XH91_08575. Alternatively: D-Glycerate + NADP+ <=> Hydroxypyruvate + NADPH + H+ (R01392, EC 1.1.1.79, 1.1.1.81). Catalysed by glyoxylate/hydroxypyruvate reductase: XH91_06735, XH91_08575.
(9) D-Glycerate <=> 3-Phospho-D-glycerate. Reaction R01514.
(10) From the product of step 7: Glycine <=> Ammonia. Reaction R01221 (XH91_12695, XH91_02350, lpdA, XH91_12705, gcvH), as in step 4 of module M00621.

[KDO2-lipid A biosynthesis, Raetz pathway, LpxL-LpxM type (module M00060, partly present)]
(1) UDP-N-acetyl-alpha-D-glucosamine <=> UDP-3-O-(3-hydroxytetradecanoyl)-N-acetylglucosamine. (3R)-3-Hydroxytetradecanoyl-[acyl-carrier protein] + UDP-N-acetyl-alpha-D-glucosamine <=> Acyl-carrier protein + UDP-3-O-(3-hydroxytetradecanoyl)-N-acetylglucosamine (R04567, EC 2.3.1.129). Catalysed by UDP-N-acetylglucosamine acyltransferase: XH91_16690.
(2) UDP-3-O-(3-hydroxytetradecanoyl)-N-acetylglucosamine <=> UDP-3-O-(3-hydroxytetradecanoyl)-D-glucosamine. UDP-3-O-(3-hydroxytetradecanoyl)-N-acetylglucosamine + H2O <=> UDP-3-O-(3-hydroxytetradecanoyl)-D-glucosamine + Acetate (R04587, EC 3.5.1.108). Catalysed by UDP-3-O-[3-hydroxymyristoyl] N-acetylglucosamine deacetylase: XH91_09165.
(3) UDP-3-O-(3-hydroxytetradecanoyl)-D-glucosamine <=> UDP-2,3-bis(3-hydroxytetradecanoyl)glucosamine. UDP-3-O-(3-hydroxytetradecanoyl)-D-glucosamine + (3R)-3-Hydroxytetradecanoyl-[acyl-carrier protein] <=> UDP-2,3-bis(3-hydroxytetradecanoyl)glucosamine + Acyl-carrier protein (R04550, EC 2.3.1.191). Catalysed by UDP-3-O-[3-hydroxymyristoyl] glucosamine N-acyltransferase: lpxD (XH91_16680).
(4) UDP-2,3-bis(3-hydroxytetradecanoyl)glucosamine <=> Lipid X. UDP-2,3-bis(3-hydroxytetradecanoyl)glucosamine + H2O <=> UMP + Lipid X (R04549, EC 3.6.1.54). Catalysed by UDP-2,3-diacylglucosamine hydrolase: XH91_16695.
(5) UDP-2,3-bis(3-hydroxytetradecanoyl)glucosamine + Lipid X <=> Lipid A disaccharide. UDP-2,3-bis(3-hydroxytetradecanoyl)glucosamine + Lipid X <=> UDP + Lipid A disaccharide (R04606, EC 2.4.1.182). Catalysed by lipid-A-disaccharide synthase: lpxB (XH91_16700).
(6) Lipid A disaccharide <=> 2,3,2'3'-Tetrakis(3-hydroxytetradecanoyl)-D-glucosaminyl-1,6-beta-D-glucosamine 1,4'-bisphosphate. ATP + Lipid A disaccharide <=> ADP + 2,3,2'3'-Tetrakis(3-hydroxytetradecanoyl)-D-glucosaminyl-1,6-beta-D-glucosamine 1,4'-bisphosphate (R04657, EC 2.7.1.130). Catalysed by tetraacyldisaccharide 4'-kinase: XH91_30245.
(7) 2,3,2'3'-Tetrakis(3-hydroxytetradecanoyl)-D-glucosaminyl-1,6-beta-D-glucosamine 1,4'-bisphosphate <=> 3-Deoxy-D-manno-octulosonyl-lipid IV(A). 2,3,2'3'-Tetrakis(3-hydroxytetradecanoyl)-D-glucosaminyl-1,6-beta-D-glucosamine 1,4'-bisphosphate + CMP-3-deoxy-D-manno-octulosonate <=> 3-Deoxy-D-manno-octulosonyl-lipid IV(A) + CMP (R04658, EC 2.4.99.12). Catalysed by 3-deoxy-D-manno-octulosonic-acid transferase: XH91_30250.
(8) 3-Deoxy-D-manno-octulosonyl-lipid IV(A) <=> KDO2-lipid IVA. 3-Deoxy-D-manno-octulosonyl-lipid IV(A) + CMP-3-deoxy-D-manno-octulosonate <=> KDO2-lipid IVA + CMP (R05074, EC 2.4.99.13). Catalysed by 3-deoxy-D-manno-octulosonic-acid transferase: XH91_30250.
(9) KDO2-lipid IVA <=> Lauroyl-KDO2-lipid IV(A). Dodecanoyl-[acyl-carrier protein] + KDO2-lipid IVA <=> Lauroyl-KDO2-lipid IV(A) + Acyl-carrier protein (R05146, EC 2.3.1.241). Catalysed by Kdo2-lipid IVA lauroyltransferase/acyltransferase: XH91_21470.
(10) Lauroyl-KDO2-lipid IV(A) <=> KDO2-lipid A. Reaction R05075.

[Methionine biosynthesis, aspartate => homoserine => methionine (module M00017, partly present)]
(1) L-Aspartate <=> 4-Phospho-L-aspartate. Reaction R00480 (XH91_03765, XH91_36130), as in step 1 of module M00016.
(2) 4-Phospho-L-aspartate <=> L-Aspartate 4-semialdehyde. Reaction R02291 (XH91_02060, XH91_17370), as in step 2 of module M00016.
(3) L-Aspartate 4-semialdehyde <=> L-Homoserine. Reaction R01773 (XH91_19175), as in step 3 of module M00018. Alternatively: Reaction R01775 (XH91_19175), as in step 3 of module M00018.
(4) L-Homoserine <=> O-Succinyl-L-homoserine. Succinyl-CoA + L-Homoserine <=> CoA + O-Succinyl-L-homoserine (R01777, EC 2.3.1.46). Catalysed by homoserine O-acetyltransferase/O-succinyltransferase: XH91_08725, XH91_31355, XH91_31780; homoserine O-succinyltransferase/O-acetyltransferase: XH91_03615.
(5) O-Succinyl-L-homoserine <=> L-Cystathionine. Reaction R03260.
(6) From the product of step 3: L-Homoserine <=> O-Phospho-L-homoserine. Reaction R01771 (XH91_05570), as in step 4 of module M00018.
(7) O-Phospho-L-homoserine <=> L-Cystathionine. Reaction R13363.
(8) L-Cystathionine <=> L-Homocysteine. L-Cystathionine + H2O <=> L-Homocysteine + Ammonia + Pyruvate (R01286, EC 4.4.1.13). Catalysed by cysteine-S-conjugate beta-lyase: metC (XH91_18665).
(9) L-Homocysteine <=> L-Methionine. 5-Methyltetrahydrofolate + L-Homocysteine <=> Tetrahydrofolate + L-Methionine (R00946, EC 2.1.1.13). Catalysed by 5-methyltetrahydrofolate--homocysteine methyltransferase: XH91_05920. Alternatively: 5-Methyltetrahydropteroyltri-L-glutamate + L-Homocysteine <=> Tetrahydropteroyltri-L-glutamate + L-Methionine (R04405, EC 2.1.1.14). Catalysed by 5-methyltetrahydropteroyltriglutamate--homocysteine methyltransferase: XH91_13360.

[Heme biosynthesis, plants and bacteria, glutamate => heme (module M00121, partly present)]
(1) L-Glutamate <=> L-Glutamyl-tRNA(Glu). tRNA(Glu) + L-Glutamate + ATP <=> L-Glutamyl-tRNA(Glu) + Diphosphate + AMP (R05578, EC 6.1.1.17). Catalysed by glutamyl-tRNA synthetase: XH91_16740.
(2) L-Glutamyl-tRNA(Glu) <=> (S)-4-Amino-5-oxopentanoate. Reaction R04109.
(3) (S)-4-Amino-5-oxopentanoate <=> 5-Aminolevulinate. 5-Aminolevulinate <=> (S)-4-Amino-5-oxopentanoate (R02272, EC 5.4.3.8). Catalysed by glutamate-1-semialdehyde 2,1-aminomutase: XH91_08965.
(4) 5-Aminolevulinate <=> Porphobilinogen. 2 5-Aminolevulinate <=> Porphobilinogen + 2 H2O (R00036, EC 4.2.1.24). Catalysed by porphobilinogen synthase: XH91_15840.
(5) Porphobilinogen <=> Hydroxymethylbilane. 4 Porphobilinogen + H2O <=> Hydroxymethylbilane + 4 Ammonia (R00084, EC 2.5.1.61). Catalysed by hydroxymethylbilane synthase: XH91_27140.
(6) Hydroxymethylbilane <=> Uroporphyrinogen III. Hydroxymethylbilane <=> Uroporphyrinogen III + H2O (R03165, EC 4.2.1.75). Catalysed by uroporphyrinogen-III synthase: XH91_01615, XH91_11715.
(7) Uroporphyrinogen III <=> Coproporphyrinogen III. Uroporphyrinogen III <=> Coproporphyrinogen III + 4 CO2 (R03197, EC 4.1.1.37). Catalysed by uroporphyrinogen decarboxylase: XH91_27090.
(8) Coproporphyrinogen III <=> Protoporphyrinogen IX. Coproporphyrinogen III + Oxygen <=> Protoporphyrinogen IX + 2 CO2 + 2 H2O (R03220, EC 1.3.3.3). Catalysed by coproporphyrinogen III oxidase: XH91_02805, XH91_26635. Alternatively: Coproporphyrinogen III + 2 S-Adenosyl-L-methionine <=> Protoporphyrinogen IX + 2 CO2 + 2 L-Methionine + 2 5'-Deoxyadenosine (R06895, EC 1.3.98.3). Catalysed by oxygen-independent coproporphyrinogen III oxidase: hemN (XH91_07135).
(9) Protoporphyrinogen IX <=> Protoporphyrin. Reaction R03222 or R09489 or R12605.
(10) Protoporphyrin <=> Heme. Protoporphyrin + Fe2+ <=> Heme + 2 H+ (R00310, EC 4.98.1.1). Catalysed by protoporphyrin/coproporphyrin ferrochelatase: XH91_30985.

[Riboflavin biosynthesis, plants and bacteria, GTP => riboflavin/FMN/FAD (module M00125, partly present)]
(1) GTP <=> 2,5-Diamino-6-(5-phospho-D-ribosylamino)pyrimidin-4(3H)-one. GTP + 4 H2O <=> Formate + 2,5-Diamino-6-(5-phospho-D-ribosylamino)pyrimidin-4(3H)-one + 2 Orthophosphate (R00425, EC 3.5.4.25). Catalysed by 3,4-dihydroxy 2-butanone 4-phosphate synthase / GTP cyclohydrolase II: ribB (XH91_25820).
(2) 2,5-Diamino-6-(5-phospho-D-ribosylamino)pyrimidin-4(3H)-one <=> 5-Amino-6-(5'-phosphoribosylamino)uracil. 2,5-Diamino-6-(5-phospho-D-ribosylamino)pyrimidin-4(3H)-one + H2O <=> 5-Amino-6-(5'-phosphoribosylamino)uracil + Ammonia (R03459, EC 3.5.4.26). Catalysed by diaminohydroxyphosphoribosylaminopyrimidine deaminase / 5-amino-6-(5-phosphoribosylamino)uracil reductase: ribD (XH91_15875).
(3) 5-Amino-6-(5'-phosphoribosylamino)uracil <=> 5-Amino-6-(5'-phospho-D-ribitylamino)uracil. 5-Amino-6-(5'-phospho-D-ribitylamino)uracil + NADP+ <=> 5-Amino-6-(5'-phosphoribosylamino)uracil + NADPH + H+ (R03458, EC 1.1.1.193). Catalysed by diaminohydroxyphosphoribosylaminopyrimidine deaminase / 5-amino-6-(5-phosphoribosylamino)uracil reductase: ribD.
(4) 5-Amino-6-(5'-phospho-D-ribitylamino)uracil <=> 5-Amino-6-(1-D-ribitylamino)uracil. Reaction R07280.
(5) New starting compound: D-Ribulose 5-phosphate <=> L-3,4-Dihydroxybutan-2-one 4-phosphate. D-Ribulose 5-phosphate <=> L-3,4-Dihydroxybutan-2-one 4-phosphate + Formate (R07281, EC 4.1.99.12). Catalysed by 3,4-dihydroxy 2-butanone 4-phosphate synthase / GTP cyclohydrolase II: ribB.
(6) 5-Amino-6-(1-D-ribitylamino)uracil + L-3,4-Dihydroxybutan-2-one 4-phosphate <=> 6,7-Dimethyl-8-(D-ribityl)lumazine. 5-Amino-6-(1-D-ribitylamino)uracil + L-3,4-Dihydroxybutan-2-one 4-phosphate <=> 6,7-Dimethyl-8-(D-ribityl)lumazine + 2 H2O + Orthophosphate (R04457, EC 2.5.1.78). Catalysed by 6,7-dimethyl-8-ribityllumazine synthase: XH91_15885, XH91_29980.
(7) 6,7-Dimethyl-8-(D-ribityl)lumazine <=> Riboflavin. 2 6,7-Dimethyl-8-(D-ribityl)lumazine <=> Riboflavin + 5-Amino-6-(1-D-ribitylamino)uracil (R00066, EC 2.5.1.9). Catalysed by riboflavin synthase: XH91_15880.
(8) Riboflavin <=> FMN. ATP + Riboflavin <=> ADP + FMN (R00549, EC 2.7.1.26). Catalysed by riboflavin kinase / FMN adenylyltransferase: XH91_30115.
(9) FMN <=> FAD. ATP + FMN <=> Diphosphate + FAD (R00161, EC 2.7.7.2). Catalysed by riboflavin kinase / FMN adenylyltransferase: XH91_30115.

[Deoxyribonucleotide biosynthesis, ADP/GDP/CDP/UDP => dATP/dGTP/dCTP/dUTP (module M00053, partly present)]
(1) ADP <=> dADP. dADP + Thioredoxin disulfide + H2O <=> Thioredoxin + ADP (R02017, EC 1.17.4.1). Catalysed by ribonucleoside-diphosphate reductase alpha chain: XH91_19570.
(2) dADP <=> dATP. ATP + dADP <=> ADP + dATP (R01137, EC 2.7.4.6). Catalysed by nucleoside-diphosphate kinase: XH91_20225.
(3) New starting compound: GDP <=> dGDP. dGDP + Thioredoxin disulfide + H2O <=> GDP + Thioredoxin (R02019, EC 1.17.4.1). Catalysed by ribonucleoside-diphosphate reductase alpha chain: XH91_19570.
(4) dGDP <=> dGTP. ATP + dGDP <=> ADP + dGTP (R01857, EC 2.7.4.6). Catalysed by nucleoside-diphosphate kinase: XH91_20225.
(5) New starting compound: CDP <=> dCDP. dCDP + Thioredoxin disulfide + H2O <=> Thioredoxin + CDP (R02024, EC 1.17.4.1). Catalysed by ribonucleoside-diphosphate reductase alpha chain: XH91_19570.
(6) dCDP <=> dCTP. ATP + dCDP <=> ADP + dCTP (R02326, EC 2.7.4.6). Catalysed by nucleoside-diphosphate kinase: XH91_20225.
(7) New starting compound: UDP <=> dUDP. dUDP + Thioredoxin disulfide + H2O <=> Thioredoxin + UDP (R02018, EC 1.17.4.1). Catalysed by ribonucleoside-diphosphate reductase alpha chain: XH91_19570.
(8) dUDP <=> dUTP. ATP + dUDP <=> ADP + dUTP (R02331, EC 2.7.4.6). Catalysed by nucleoside-diphosphate kinase: XH91_20225.

[C5 isoprenoid biosynthesis, non-mevalonate pathway (module M00096, partly present)]
(1) D-Glyceraldehyde 3-phosphate + Pyruvate <=> 1-Deoxy-D-xylulose 5-phosphate. Pyruvate + D-Glyceraldehyde 3-phosphate <=> 1-Deoxy-D-xylulose 5-phosphate + CO2 (R05636, EC 2.2.1.7). Catalysed by 1-deoxy-D-xylulose-5-phosphate synthase: XH91_25645.
(2) 1-Deoxy-D-xylulose 5-phosphate <=> 2-C-Methyl-D-erythritol 4-phosphate. 2-C-Methyl-D-erythritol 4-phosphate + NADP+ <=> 1-Deoxy-D-xylulose 5-phosphate + NADPH + H+ (R05688, EC 1.1.1.267). Catalysed by 1-deoxy-D-xylulose-5-phosphate reductoisomerase: XH91_16665.
(3) 2-C-Methyl-D-erythritol 4-phosphate <=> 4-(Cytidine 5'-diphospho)-2-C-methyl-D-erythritol. 2-C-Methyl-D-erythritol 4-phosphate + CTP <=> 4-(Cytidine 5'-diphospho)-2-C-methyl-D-erythritol + Diphosphate (R05633, EC 2.7.7.60). Catalysed by 2-C-methyl-D-erythritol 4-phosphate cytidylyltransferase / 2-C-methyl-D-erythritol 2,4-cyclodiphosphate synthase: ispDF (XH91_18455).
(4) 4-(Cytidine 5'-diphospho)-2-C-methyl-D-erythritol <=> 2-Phospho-4-(cytidine 5'-diphospho)-2-C-methyl-D-erythritol. 4-(Cytidine 5'-diphospho)-2-C-methyl-D-erythritol + ATP <=> 2-Phospho-4-(cytidine 5'-diphospho)-2-C-methyl-D-erythritol + ADP (R05634, EC 2.7.1.148). Catalysed by 4-diphosphocytidyl-2-C-methyl-D-erythritol kinase: XH91_26380.
(5) 2-Phospho-4-(cytidine 5'-diphospho)-2-C-methyl-D-erythritol <=> 2-C-Methyl-D-erythritol 2,4-cyclodiphosphate. 2-Phospho-4-(cytidine 5'-diphospho)-2-C-methyl-D-erythritol <=> 2-C-Methyl-D-erythritol 2,4-cyclodiphosphate + CMP (R05637, EC 4.6.1.12). Catalysed by 2-C-methyl-D-erythritol 4-phosphate cytidylyltransferase / 2-C-methyl-D-erythritol 2,4-cyclodiphosphate synthase: ispDF.
(6) 2-C-Methyl-D-erythritol 2,4-cyclodiphosphate <=> 1-Hydroxy-2-methyl-2-butenyl 4-diphosphate. 2-C-Methyl-D-erythritol 2,4-cyclodiphosphate + 2 Reduced ferredoxin <=> 1-Hydroxy-2-methyl-2-butenyl 4-diphosphate + H2O + 2 Oxidized ferredoxin (R08689, EC 1.17.7.1). Catalysed by (E)-4-hydroxy-3-methylbut-2-enyl-diphosphate synthase: ispG (XH91_33720). Alternatively: 1-Hydroxy-2-methyl-2-butenyl 4-diphosphate + H2O + Oxidized flavodoxin <=> 2-C-Methyl-D-erythritol 2,4-cyclodiphosphate + Reduced flavodoxin (R10859, EC 1.17.7.3). Catalysed by (E)-4-hydroxy-3-methylbut-2-enyl-diphosphate synthase: ispG.
(7) 1-Hydroxy-2-methyl-2-butenyl 4-diphosphate <=> Isopentenyl diphosphate. 1-Hydroxy-2-methyl-2-butenyl 4-diphosphate + 2 Reduced ferredoxin + 2 H+ <=> Isopentenyl diphosphate + 2 Oxidized ferredoxin + H2O (R05884, EC 1.17.7.4). Catalysed by 4-hydroxy-3-methylbut-2-en-1-yl diphosphate reductase: ispH (XH91_05565), XH91_24100.
(8) Isopentenyl diphosphate <=> Dimethylallyl diphosphate. Reaction R01123.

[Pimeloyl-ACP biosynthesis, BioC-BioH pathway, malonyl-ACP => pimeloyl-ACP (module M00572, partly present)]
(1) Malonyl-[acyl-carrier protein] <=> Malonyl-[acp] methyl ester. Reaction R09543.
(2) Malonyl-[acp] methyl ester <=> 3-Ketoglutaryl-[acp] methyl ester. Malonyl-[acp] methyl ester + Malonyl-[acyl-carrier protein] <=> 3-Ketoglutaryl-[acp] methyl ester + CO2 + Acyl-carrier protein (R10115, EC 2.3.1.179, 2.3.1.41). Catalysed by 3-oxoacyl-[acyl-carrier-protein] synthase I: XH91_00315; 3-oxoacyl-[acyl-carrier-protein] synthase II: fabF, XH91_21460, XH91_21465.
(3) 3-Ketoglutaryl-[acp] methyl ester <=> 3-Hydroxyglutaryl-[acp] methyl ester. 3-Ketoglutaryl-[acp] methyl ester + NADPH + H+ <=> 3-Hydroxyglutaryl-[acp] methyl ester + NADP+ (R10116, EC 1.1.1.100). Catalysed by 3-oxoacyl-[acyl-carrier protein] reductase: XH91_05215, XH91_06320, XH91_06325, XH91_08755, XH91_09475, fabG, XH91_25325, XH91_31130, XH91_31870, XH91_31955, XH91_34155, XH91_36910, XH91_37785.
(4) 3-Hydroxyglutaryl-[acp] methyl ester <=> Enoylglutaryl-[acp] methyl ester. 3-Hydroxyglutaryl-[acp] methyl ester <=> Enoylglutaryl-[acp] methyl ester + H2O (R10117, EC 4.2.1.59). Catalysed by 3-hydroxyacyl-[acyl-carrier-protein] dehydratase: fabZ, XH91_21455.
(5) Enoylglutaryl-[acp] methyl ester <=> Glutaryl-[acp] methyl ester. Enoylglutaryl-[acp] methyl ester + NADPH + H+ <=> Glutaryl-[acp] methyl ester + NADP+ (R10118, EC 1.3.1.10). Catalysed by enoyl-[acyl-carrier protein] reductase I: XH91_00305, XH91_10170, XH91_25725.
(6) Glutaryl-[acp] methyl ester <=> 3-Ketopimeloyl-[acp] methyl ester. Glutaryl-[acp] methyl ester + Malonyl-[acyl-carrier protein] <=> 3-Ketopimeloyl-[acp] methyl ester + CO2 + Acyl-carrier protein (R10119, EC 2.3.1.179, 2.3.1.41). Catalysed by 3-oxoacyl-[acyl-carrier-protein] synthase I: XH91_00315; 3-oxoacyl-[acyl-carrier-protein] synthase II: fabF, XH91_21460, XH91_21465.
